CD196_heme (qBioTurin/EpiCell_CDifficile): Thiamine metabolism
Organism: Clostridioides difficile CD196
3 reactions and 2 genes.
The model file names no subsystems; reactions are grouped by the subsystem or pathway that their identifiers have in BiGG, VMH, KEGG or MetaCyc, so a group may be only a fragment of its pathway.

- H2O + 5-amino-1-(5-phospho-D-ribosyl)imidazole → phosphate + 0.5 O2 + 4-Amino-5-hydroxymethyl-2-methylpyrimidine + glycolaldehyde in the cytosol. 4-amino-5-hydroxymethyl-2-methylpyrimidine synthetase, encoded by 645462.11.peg.61.
- ATP + Thiamin → H+ + AMP + Thiamine diphosphate in the cytosol. Thiamin pyrophosphokinase (EC 2.7.6.2), encoded by 645462.11.peg.2568.
- H2O + Thiamin → H+ + 4-Amino-5-hydroxymethyl-2-methylpyrimidine + 4-Methyl-5-(2-hydroxyethyl)-thiazole in the cytosol. thiaminase (EC 3.5.99.2), no gene assigned.